Pathway: Valine, leucine and isoleucine degradation - Staphylococcus aureus subsp. aureus ST228/15532 (MRSA)
KEGG pathway sauk00280
Organism: Staphylococcus aureus subsp. aureus ST228/15532 (MRSA) (Prokaryotes > Bacteria > Bacilli > Staphylococcus)
Projected from a reference pathway through KEGG orthologs, so not all of it need apply to this organism.
Class: Metabolism > Amino acid metabolism

Reactions
- L-Leucine <=> 4-Methyl-2-oxopentanoate. L-Leucine + 2-Oxoglutarate <=> 4-Methyl-2-oxopentanoate + L-Glutamate (R01090, EC 2.6.1.42). Catalysed by branched-chain amino acid aminotransferase: ilvE (SAI3T3_1004250).
- 4-Methyl-2-oxopentanoate + Thiamin diphosphate => 3-Methyl-1-hydroxybutyl-ThPP. 4-Methyl-2-oxopentanoate + Thiamin diphosphate <=> 3-Methyl-1-hydroxybutyl-ThPP + CO2 (R07601, EC 1.2.4.4). Catalysed by 2-oxoisovalerate dehydrogenase E1 component subunit alpha: bfmBAA (SAI3T3_1011030); 2-oxoisovalerate dehydrogenase E1 component subunit beta: bfmBAB (SAI3T3_1011020).
- 3-Methyl-1-hydroxybutyl-ThPP + Enzyme N6-(lipoyl)lysine <=> [Dihydrolipoyllysine-residue (2-methylpropanoyl)transferase] S-(3-methylbutanoyl)dihydrolipoyllysine + Thiamin diphosphate (R07602, EC 1.2.4.4). Catalysed by 2-oxoisovalerate dehydrogenase E1 component subunit alpha: bfmBAA; 2-oxoisovalerate dehydrogenase E1 component subunit beta: bfmBAB.
- [Dihydrolipoyllysine-residue (2-methylpropanoyl)transferase] S-(3-methylbutanoyl)dihydrolipoyllysine => 3-Methylbutanoyl-CoA + Enzyme N6-(dihydrolipoyl)lysine. 3-Methylbutanoyl-CoA + Enzyme N6-(dihydrolipoyl)lysine <=> CoA + [Dihydrolipoyllysine-residue (2-methylpropanoyl)transferase] S-(3-methylbutanoyl)dihydrolipoyllysine (R04097, EC 2.3.1.168). Catalysed by 2-oxoisovalerate dehydrogenase E2 component (dihydrolipoyl transacylase): bmfBB (SAI3T3_1011010).
- Enzyme N6-(dihydrolipoyl)lysine => Enzyme N6-(lipoyl)lysine. Enzyme N6-(dihydrolipoyl)lysine + NAD+ <=> Enzyme N6-(lipoyl)lysine + NADH + H+ (R07618, EC 1.8.1.4). Catalysed by dihydrolipoyl dehydrogenase: pdhD (SAI3T3_1007800), SAI3T3_1011040.
- 3-Methyl-2-oxobutanoic acid + Thiamin diphosphate => 2-Methyl-1-hydroxypropyl-ThPP. 3-Methyl-2-oxobutanoic acid + Thiamin diphosphate <=> 2-Methyl-1-hydroxypropyl-ThPP + CO2 (R07599, EC 1.2.4.4). Catalysed by 2-oxoisovalerate dehydrogenase E1 component subunit alpha: bfmBAA; 2-oxoisovalerate dehydrogenase E1 component subunit beta: bfmBAB.
- 2-Methyl-1-hydroxypropyl-ThPP + Enzyme N6-(lipoyl)lysine <=> [Dihydrolipoyllysine-residue (2-methylpropanoyl)transferase] S-(2-methylpropanoyl)dihydrolipoyllysine + Thiamin diphosphate (R07600, EC 1.2.4.4). Catalysed by 2-oxoisovalerate dehydrogenase E1 component subunit alpha: bfmBAA; 2-oxoisovalerate dehydrogenase E1 component subunit beta: bfmBAB.
- (S)-3-Methyl-2-oxopentanoic acid + Thiamin diphosphate => 2-Methyl-1-hydroxybutyl-ThPP. (S)-3-Methyl-2-oxopentanoic acid + Thiamin diphosphate <=> 2-Methyl-1-hydroxybutyl-ThPP + CO2 (R07603, EC 1.2.4.4). Catalysed by 2-oxoisovalerate dehydrogenase E1 component subunit alpha: bfmBAA; 2-oxoisovalerate dehydrogenase E1 component subunit beta: bfmBAB.
- Enzyme N6-(lipoyl)lysine + 2-Methyl-1-hydroxybutyl-ThPP => [Dihydrolipoyllysine-residue (2-methylpropanoyl)transferase] S-(2-methylbutanoyl)dihydrolipoyllysine + Thiamin diphosphate. 2-Methyl-1-hydroxybutyl-ThPP + Enzyme N6-(lipoyl)lysine <=> [Dihydrolipoyllysine-residue (2-methylpropanoyl)transferase] S-(2-methylbutanoyl)dihydrolipoyllysine + Thiamin diphosphate (R07604, EC 1.2.4.4). Catalysed by 2-oxoisovalerate dehydrogenase E1 component subunit alpha: bfmBAA; 2-oxoisovalerate dehydrogenase E1 component subunit beta: bfmBAB.
- [Dihydrolipoyllysine-residue (2-methylpropanoyl)transferase] S-(2-methylbutanoyl)dihydrolipoyllysine => (S)-2-Methylbutanoyl-CoA + Enzyme N6-(dihydrolipoyl)lysine. (S)-2-Methylbutanoyl-CoA + Enzyme N6-(dihydrolipoyl)lysine <=> CoA + [Dihydrolipoyllysine-residue (2-methylpropanoyl)transferase] S-(2-methylbutanoyl)dihydrolipoyllysine (R03174, EC 2.3.1.168). Catalysed by 2-oxoisovalerate dehydrogenase E2 component (dihydrolipoyl transacylase): bmfBB.
- 2-Methylacetoacetyl-CoA => Propanoyl-CoA + Acetyl-CoA. Propanoyl-CoA + Acetyl-CoA <=> CoA + 2-Methylacetoacetyl-CoA (R00927, EC 2.3.1.16). Catalysed by acetyl-CoA acyltransferase: SAI3T3_1001760.
- Acetyl-CoA <=> Acetoacetyl-CoA. 2 Acetyl-CoA <=> CoA + Acetoacetyl-CoA (R00238, EC 2.3.1.16, 2.3.1.9). Catalysed by acetyl-CoA C-acetyltransferase: SAI3T3_1002720, SAI3T3_1004460; acetyl-CoA acyltransferase: SAI3T3_1001760.
- Acetyl-CoA + Acetoacetyl-CoA => (S)-3-Hydroxy-3-methylglutaryl-CoA. (S)-3-Hydroxy-3-methylglutaryl-CoA + CoA <=> Acetyl-CoA + H2O + Acetoacetyl-CoA (R01978, EC 2.3.3.10). Catalysed by hydroxymethylglutaryl-CoA synthase: mvaS (SAI3T3_1018950).
- [Dihydrolipoyllysine-residue (2-methylpropanoyl)transferase] S-(2-methylpropanoyl)dihydrolipoyllysine => 2-Methylpropanoyl-CoA + Enzyme N6-(dihydrolipoyl)lysine. 2-Methylpropanoyl-CoA + Enzyme N6-(dihydrolipoyl)lysine <=> CoA + [Dihydrolipoyllysine-residue (2-methylpropanoyl)transferase] S-(2-methylpropanoyl)dihydrolipoyllysine (R02662, EC 2.3.1.168). Catalysed by 2-oxoisovalerate dehydrogenase E2 component (dihydrolipoyl transacylase): bmfBB.
- (S)-Methylmalonate semialdehyde => Methylmalonate. (S)-Methylmalonate semialdehyde + NAD+ + H2O <=> Methylmalonate + NADH + H+ (R03869, EC 1.2.1.3). Catalysed by aldehyde dehydrogenase (NAD+): SAI3T3_1001200, aldA (SAI3T3_1015630).
- L-Valine <=> 3-Methyl-2-oxobutanoic acid. L-Valine + 2-Oxoglutarate <=> 3-Methyl-2-oxobutanoic acid + L-Glutamate (R01214, EC 2.6.1.42). Catalysed by branched-chain amino acid aminotransferase: ilvE.
- L-Isoleucine <=> (S)-3-Methyl-2-oxopentanoic acid. L-Isoleucine + 2-Oxoglutarate <=> (S)-3-Methyl-2-oxopentanoic acid + L-Glutamate (R02199, EC 2.6.1.42). Catalysed by branched-chain amino acid aminotransferase: ilvE.
